# Biosynthesis of various antibiotics - Bacillus thuringiensis HD-771
KEGG pathway bti00998
Organism: Bacillus thuringiensis HD-771 (Prokaryotes > Bacteria > Bacilli > Bacillus)
Derived from the reference map by orthology, which does not show that the pathway is active here.
Class: Metabolism > Biosynthesis of other secondary metabolites

## Reactions
* Anthraniloyl-CoA => 2-Methylquinolin-4-ol. Anthraniloyl-CoA + 2 Malonyl-CoA <=> 2-Methylquinolin-4-ol + 3 CO2 + 3 CoA (R12049, EC 2.3.1.-). Catalysed by acyl carrier protein: acpP (BTG_30535).
* L-Aspartate => (2S)-2-Nitrobutanedioate. L-Aspartate + 3 NADPH + 3 H+ + 3 Oxygen <=> (2S)-2-Nitrobutanedioate + 3 NADP+ + 4 H2O (R12907, EC 1.14.13.248). Catalysed by L-aspartate N-monooxygenase (nitrosuccinate-forming): BTG_16680.
